L-arginine biosynthesis III (via N-acetyl-L-citrulline) in an organism or community that the file does not name
Subsystem of BU (cumbof/muODE), a genome-scale metabolic model of an organism or community that the file does not name. It holds 8 reactions and 8 genes.

1. hydrogen-carbonate:L-glutamine amido-ligase (ADP-forming, carbamate-phosphorylating), EC 6.3.5.5
   H2O + 2 ATP + L-Glutamine + H2CO3 -> 2 H+ + 2 ADP + Phosphate + L-Glutamate + Carbamoylphosphate  (cytosol)
   Genes: (CP102263_1_3088 or CP102263_1_345) and CP102263_1_3089

2. Acetyl-CoA:L-glutamate N-acetyltransferase, EC 2.3.1.1
   L-Glutamate + Acetyl-CoA -> H+ + CoA + N-Acetyl-L-glutamate  (cytosol)
   Genes: CP102263_1_463

3. ATP:N-acetyl-L-glutamate 5-phosphotransferase, EC 2.7.2.8
   ATP + N-Acetyl-L-glutamate <-> ADP + n-acetylglutamyl-phosphate  (cytosol)
   Genes: CP102263_1_1163

4. N-acetyl-L-glutamate-5-semialdehyde:NADP+ 5-oxidoreductase (phosphrylating), EC 1.2.1.38
   Phosphate + NADP + 2-Acetamido-5-oxopentanoate <-> H+ + NADPH + n-acetylglutamyl-phosphate  (cytosol)
   Genes: CP102263_1_457

5. N2-Acetyl-L-ornithine:2-oxoglutarate aminotransferase, EC 2.6.1.11
   2-Oxoglutarate + N-Acetylornithine <-> L-Glutamate + 2-Acetamido-5-oxopentanoate  (cytosol)
   Genes: CP102263_1_458

6. L-Citrulline:L-aspartate ligase (AMP-forming), EC 6.3.4.5
   ATP + L-Aspartate + Citrulline -> 2 H+ + AMP + PPi + L-Argininosuccinate  (cytosol)
   Genes: CP102263_1_455

7. 2-(Nomega-L-arginino)succinate arginine-lyase (fumarate-forming), EC 4.3.2.1
   L-Argininosuccinate <-> Fumarate + L-Arginine  (cytosol)
   Genes: CP102263_1_463

8. rxn07456, EC 6.3.5.5
   2 ATP + H2CO3 + NH3 -> 2 H+ + 2 ADP + Phosphate + Carbamoylphosphate  (cytosol)
   Genes: (CP102263_1_3088 or CP102263_1_345) and CP102263_1_3089